Klebsiella_variicola_Metacyc (JunGeng/Microbiota-D3): formaldehyde assimilation I (serine pathway)
Organism: Klebsiella variicola
6 reactions and 8 genes.

1. serine hydroxymethyltransferase;5,10-methylenetetrahydrofolate:glycine hydroxymethyltransferase (GLYOHMETRANS-RXN), EC 2.1.2.1
   L-serine + H4PteGlun ⇌ glycine + (-)CH2H4folate + H2O  (system)
   Genes: WP_008803781.1

2. glycerate 2-kinase (GKI-RXN), EC 2.7.1.165
   ATP + (R)-glycerate → 2-phospho-D-glycerate + ADP + H+  (system)
   Genes: WP_008806249.1 or WP_022065857.1 or WP_023323313.1

3. 2,3-bisphosphoglycerate-dependent phosphoglycerate mutase (RXN-15513), EC 5.4.2.11
   2-phospho-D-glycerate ⇌ 3-phospho-D-glycerate  (system)
   Genes: WP_002895089.1

4. enolase;phosphoglycerate enolase;phosphopyruvate hydratase (2PGADEHYDRAT-RXN), EC 4.2.1.11
   2-phospho-D-glycerate ⇌ phosphoenolpyruvate + H2O  (system)
   Genes: WP_008806243.1

5. phosphoenolpyruvate carboxylase (PEPCARBOX-RXN), EC 4.1.1.31
   hydrogencarbonate + phosphoenolpyruvate → oxaloacetate + phosphate  (system)
   Genes: WP_008807858.1

6. malate dehydrogenase;malate dehydrogenase (NAD-linked);malate dehydrogenase (NAD) (MALATE-DEH-RXN), EC 1.1.1.37
   (S)-malate + NAD+ ⇌ NADH + oxaloacetate + H+  (system)
   Genes: WP_008806678.1